# Cardiolipin Biosynthesis CL(14:0/18:2(9Z,12Z)/16:1(9Z)/22:5(7Z,10Z,13Z,16Z,19Z)) (SMP0275533)

Organism: Mus musculus
Category: Metabolite Pathway / Metabolic

## Summary
Cardiolipin (CL) is an important component of the inner mitochondrial membrane where it constitutes about 20% of the total lipid composition. It is essential for the optimal function of numerous enzymes that are involved in mitochondrial energy metabolism (Wikipedia). Cardiolipin biosynthesis occurs mainly in the mitochondria, but there also exists an alternative synthesis route for CDP-diacylglycerol that takes place in the endoplasmic reticulum. This second route may supplement this pathway. All membrane-localized enzymes are coloured dark green in the image. First, dihydroxyacetone phosphate (or glycerone phosphate) from glycolysis is used by the cytosolic enzyme glycerol-3-phosphate dehydrogenase [NAD(+)] to synthesize sn-glycerol 3-phosphate. Second, the mitochondrial outer membrane enzyme glycerol-3-phosphate acyltransferase esterifies an acyl-group to the sn-1 position of sn-glycerol 3-phosphate to form 1-acyl-sn-glycerol 3-phosphate (lysophosphatidic acid or LPA). Third, the enzyme 1-acyl-sn-glycerol-3-phosphate acyltransferase converts LPA into phosphatidic acid (PA or 1,2-diacyl-sn-glycerol 3-phosphate) by esterifying an acyl-group to the sn-2 position of the glycerol backbone. PA is then transferred to the inner mitochondrial membrane to continue cardiolipin synthesis. Fourth, magnesium-dependent phosphatidate cytidylyltransferase catalyzes the conversion of PA into CDP-diacylglycerol. Fifth, CDP-diacylglycerol--glycerol-3-phosphate 3-phosphatidyltransferase synthesizes phosphatidylglycerophosphate (PGP). Sixth, phosphatidylglycerophosphatase and protein-tyrosine phosphatase dephosphorylates PGP to form phosphatidylglycerol (PG). Last, cardiolipin synthase catalyzes the synthesis of cardiolipin by transferring a phosphatidyl group from a second CDP-diacylglycerol to PG. It requires a divalent metal cation cofactor.

## References
PMID 3027100, PMID 3755721, PMID 3015943, PMID 1721057, PMID 16682971, PMID 16141072